Cardiolipin Biosynthesis CL(14:0/16:1(9Z)/18:0/20:0) (SMP0082918, PW083936)

Organism: Caenorhabditis elegans
Category: Metabolic

Summary
Cardiolipin (CL) is an important component of the inner mitochondrial membrane where it constitutes about 20% of the total lipid composition. It is essential for the optimal function of numerous enzymes that are involved in mitochondrial energy metabolism (Wikipedia). Cardiolipin biosynthesis occurs mainly in the mitochondria, but there also exists an alternative synthesis route for CDP-diacylglycerol that takes place in the endoplasmic reticulum. This second route may supplement this pathway. All membrane-localized enzymes are coloured dark green in the image. First, dihydroxyacetone phosphate (or glycerone phosphate) from glycolysis is used by the cytosolic enzyme glycerol-3-phosphate dehydrogenase [NAD(+)] to synthesize sn-glycerol 3-phosphate. Second, the mitochondrial outer membrane enzyme glycerol-3-phosphate acyltransferase esterifies an acyl-group to the sn-1 position of sn-glycerol 3-phosphate to form 1-acyl-sn-glycerol 3-phosphate (lysophosphatidic acid or LPA). Third, the enzyme 1-acyl-sn-glycerol-3-phosphate acyltransferase converts LPA into phosphatidic acid (PA or 1,2-diacyl-sn-glycerol 3-phosphate) by esterifying an acyl-group to the sn-2 position of the glycerol backbone. PA is then transferred to the inner mitochondrial membrane to continue cardiolipin synthesis. Fourth, magnesium-dependent phosphatidate cytidylyltransferase catalyzes the conversion of PA into CDP-diacylglycerol. Fifth, CDP-diacylglycerol--glycerol-3-phosphate 3-phosphatidyltransferase synthesizes phosphatidylglycerophosphate (PGP). Sixth, phosphatidylglycerophosphatase and protein-tyrosine phosphatase dephosphorylates PGP to form phosphatidylglycerol (PG). Last, cardiolipin synthase catalyzes the synthesis of cardiolipin by transferring a phosphatidyl group from a second CDP-diacylglycerol to PG.

Proteins
Probable glycerol-3-phosphate dehydrogenase 2 (gpdh-2, P34517); Probable cardiolipin synthase (CMP-forming) (crls-1, O01916); Uncharacterized protein (F13D11.3, Q19388); CDP-diacylglycerol--glycerol-3-phosphate 3-phosphatidyltransferase (pgs-1, Q9BL79); Phosphatidate cytidylyltransferase (cdgs-1, P53439); Putative 1-acyl-sn-glycerol-3-phosphate acyltransferase acl-1 (acl-1, Q93841); Probable glycerol-3-phosphate acyltransferase, mitochondrial (acl-6, Q22949)

Metabolites
CDP-DG(14:0/16:1(9Z)); CDP-DG(18:0/20:0); CL(14:0/16:1(9Z)/18:0/20:0); Coenzyme A; Cytidine monophosphate; Cytidine triphosphate; Dihydroxyacetone phosphate; Glycerol 3-phosphate; Hydrogen Ion; LPA(14:0/0:0); NAD; NADH; PA(14:0/16:1(9Z)); PG(14:0/16:1(9Z)); PGP(14:0/16:1(9Z)); Palmitoleyl-CoA; Phosphate; Pyrophosphate; Tetradecanoyl-CoA; Water

Reactions
1. NADH + Dihydroxyacetone phosphate + Hydrogen Ion => NAD + Glycerol 3-phosphate; enzyme: Glycerol-3-phosphate dehydrogenase [NAD(+)], cytoplasmic (gpdh-2)
2. Tetradecanoyl-CoA + Glycerol 3-phosphate => Coenzyme A + LPA(14:0/0:0); enzyme: Probable glycerol-3-phosphate acyltransferase, mitochondrial (acl-6)
3. LPA(14:0/0:0) + Palmitoleyl-CoA => Coenzyme A + PA(14:0/16:1(9Z)); enzyme: Putative 1-acyl-sn-glycerol-3-phosphate acyltransferase acl-1 (acl-1)
4. Transport: PA(14:0/16:1(9Z)) [Mitochondrial Outer Membrane] => PA(14:0/16:1(9Z)) [Mitochondrial Inner Membrane]
5. Cytidine triphosphate + PA(14:0/16:1(9Z)) => CDP-DG(14:0/16:1(9Z)) + Pyrophosphate; enzyme: Phosphatidate cytidylyltransferase (cdgs-1); EC 2.7.7.41
6. CDP-DG(14:0/16:1(9Z)) + Glycerol 3-phosphate => Cytidine monophosphate + PGP(14:0/16:1(9Z)); enzyme: CDP-diacylglycerol--glycerol-3-phosphate 3-phosphatidyltransferase (pgs-1); EC 2.7.8.5
7. Water + PGP(14:0/16:1(9Z)) => PG(14:0/16:1(9Z)) + Phosphate; enzyme: Uncharacterized protein (F13D11.3)
8. PG(14:0/16:1(9Z)) + CDP-DG(18:0/20:0) => Cytidine monophosphate + CL(14:0/16:1(9Z)/18:0/20:0); enzyme: Probable cardiolipin synthase (CMP-forming) (crls-1)

Linked pathways
Glycolysis via Dihydroxyacetone phosphate

References
PMID 22409430, PMID 28978773, PMID 26121959